Transport in [Clostridium] hylemonae DSM 15053
Subsystem of . (ModelSEED/MicrobiomeNotebooks), a genome-scale metabolic model of [Clostridium] hylemonae DSM 15053. It holds 126 reactions and 215 genes.
The model file names no subsystems; reactions are grouped by the subsystem or pathway that their identifiers have in BiGG, VMH, KEGG or MetaCyc, so a group may be only a fragment of its pathway.

1. D-galactose transport via ABC system
   H2O [cytosol] + ATP [cytosol] + Galactose [extracellular] => ADP [cytosol] + Phosphate [cytosol] + H+ [cytosol] + Galactose [cytosol]
   Genes: CNBDFB_05485 and (CNBDFB_05475 or CNBDFB_05505) and CNBDFB_05480

2. L-methionine R-oxide transport via ABC system
   H2O [cytosol] + ATP [cytosol] + L-methionine R-oxide [extracellular] => ADP [cytosol] + Phosphate [cytosol] + H+ [cytosol] + L-methionine R-oxide [cytosol]
   Genes: CNBDFB_09405 and CNBDFB_09400

3. Lead (Pb+2) ABC transporter
   H2O [cytosol] + ATP [cytosol] + Pb [cytosol] => ADP [cytosol] + Phosphate [cytosol] + H+ [cytosol] + Pb [extracellular]
   Genes: CNBDFB_04240 or CNBDFB_04250 or CNBDFB_10630 or CNBDFB_10875 or CNBDFB_14305

4. oligopeptide-transporting ATPase, EC 3.6.3.23, 3.A.1.5.-
   H2O [cytosol] + ATP [cytosol] + L-alanylglycine [extracellular] => ADP [cytosol] + Phosphate [cytosol] + H+ [cytosol] + L-alanylglycine [cytosol]
   Genes: CNBDFB_04990 and (CNBDFB_03985 or CNBDFB_15565 or CNBDFB_16070)

5. Dipeptide transport via ABC system (ala-thr), EC 3.A.1.5.-
   H2O [cytosol] + ATP [cytosol] + ala-L-Thr-L [extracellular] => ADP [cytosol] + Phosphate [cytosol] + H+ [cytosol] + ala-L-Thr-L [cytosol]
   Genes: CNBDFB_04990 and (CNBDFB_03985 or CNBDFB_15565 or CNBDFB_16070)

6. Dipeptide transport via ABC system (ala-glu), EC 3.A.1.5.-
   H2O [cytosol] + ATP [cytosol] + ala-L-glu-L [extracellular] => ADP [cytosol] + Phosphate [cytosol] + H+ [cytosol] + ala-L-glu-L [cytosol]
   Genes: CNBDFB_04990 and (CNBDFB_03985 or CNBDFB_15565 or CNBDFB_16070)

7. salicin transport via PEP:Pyr PTS
   Phosphoenolpyruvate [cytosol] + Salicin [extracellular] <=> Pyruvate [cytosol] + Salicin-6P [cytosol]
   Genes: CNBDFB_05140 or CNBDFB_05165

8. D-glucosamine transport via PEP:Pyr PTS
   Phosphoenolpyruvate [cytosol] + GLUM [extracellular] <=> Pyruvate [cytosol] + D-Glucosamine phosphate [cytosol]
   Genes: CNBDFB_05140 or CNBDFB_05165

9. D-fructose transport via PEP:Pyr PTS
   Phosphoenolpyruvate [cytosol] + D-Fructose [extracellular] <=> Pyruvate [cytosol] + D-fructose-1-phosphate [cytosol]
   Genes: CNBDFB_05155 and CNBDFB_05155 and CNBDFB_05155 and (CNBDFB_05140 or CNBDFB_05165)

10. mannitol transport via PEP:Pyr PTS
   Phosphoenolpyruvate [cytosol] + D-Mannitol [extracellular] <=> Pyruvate [cytosol] + D-mannitol-1-phosphate [cytosol]
   Genes: CNBDFB_05140 or CNBDFB_05165

11. maltose transport via PEP:Pyr PTS
   Phosphoenolpyruvate [cytosol] + Maltose [extracellular] <=> Pyruvate [cytosol] + maltose-6-phosphate [cytosol]
   Genes: CNBDFB_05140 or CNBDFB_05165

12. sucrose transport via PEP:Pyr PTS
   Phosphoenolpyruvate [cytosol] + Sucrose [extracellular] <=> Pyruvate [cytosol] + 6-Phosphosucrose [cytosol]
   Genes: CNBDFB_05140 or CNBDFB_05165

13. Galactitol transport via PEP:Pyr PTS
   Phosphoenolpyruvate [cytosol] + Dulcose [extracellular] <=> Pyruvate [cytosol] + Galactitol 1-phosphate [cytosol]
   Genes: CNBDFB_05140 or CNBDFB_05165

14. N-Acetyl-D-glucosamine transport via PEP:Pyr PTS
   Phosphoenolpyruvate [cytosol] + N-Acetyl-D-glucosamine [extracellular] <=> Pyruvate [cytosol] + N-Acetyl-D-glucosamine 6-phosphate [cytosol]
   Genes: CNBDFB_05140 or CNBDFB_05165

15. arbutin transport via PEP:Pyr PTS
   Phosphoenolpyruvate [cytosol] + Ursin [extracellular] <=> Pyruvate [cytosol] + Arbutin-6P [cytosol]
   Genes: CNBDFB_05140 or CNBDFB_05165

16. D-mannose transport via PEP:Pyr PTS
   Phosphoenolpyruvate [cytosol] + D-Mannose [extracellular] <=> Pyruvate [cytosol] + D-mannose-6-phosphate [cytosol]
   Genes: CNBDFB_05140 or CNBDFB_05165

17. trehalose transport via PEP:Pyr PTS
   Phosphoenolpyruvate [cytosol] + TRHL [extracellular] <=> Pyruvate [cytosol] + Trehalose 6-phosphate [cytosol]
   Genes: CNBDFB_05140 or CNBDFB_05165

18. cellobiose transport via PEP:Pyr PTS
   Phosphoenolpyruvate [cytosol] + CELB [extracellular] <=> Pyruvate [cytosol] + cellobiose 6-phoshate [cytosol]
   Genes: CNBDFB_01510

19. pyruvate reversible transport via proton symport
   Pyruvate [extracellular] + H+ [extracellular] <=> Pyruvate [cytosol] + H+ [cytosol]

20. Na+/Proline-L symporter
   L-Proline [extracellular] + Na+ [extracellular] <=> L-Proline [cytosol] + Na+ [cytosol]
   Genes: CNBDFB_09095

21. Cadmium-translocating P-type ATPase, EC 3.6.3.3, 3.6.3.46, 3.A.3.-.-
   H2O [cytosol] + ATP [cytosol] + Cd2+ [cytosol] => ADP [cytosol] + Phosphate [cytosol] + H+ [cytosol] + Cd2+ [extracellular]
   Genes: CNBDFB_04240 or CNBDFB_04250 or CNBDFB_10630 or CNBDFB_10875 or CNBDFB_14305

22. ATP phosphohydrolase (glycerol-3-phosphate-importing), EC 3.6.3.20, 7.6.2.j
   H2O [cytosol] + ATP [cytosol] + Glycerol-3-phosphate [extracellular] => ADP [cytosol] + Phosphate [cytosol] + H+ [cytosol] + Glycerol-3-phosphate [cytosol]
   Genes: CNBDFB_10015 or CNBDFB_15990

23. H2Ot5
   H2O [extracellular] <=> H2O [cytosol]
   Genes: CNBDFB_16110

24. Na+/glutamate symport
   L-Glutamate [extracellular] + Na+ [extracellular] <=> L-Glutamate [cytosol] + Na+ [cytosol]
   Genes: CNBDFB_00430 or CNBDFB_08760

25. GLUt2
   L-Glutamate [extracellular] + H+ [extracellular] <=> L-Glutamate [cytosol] + H+ [cytosol]
   Genes: CNBDFB_00430 or CNBDFB_08760 or CNBDFB_13260

26. calcium transport in/out via proton antiporter, EC 2.A.19.-.-
   Ca2+ [cytosol] + H+ [extracellular] <=> Ca2+ [extracellular] + H+ [cytosol]
   Genes: CNBDFB_00715

27. nonpolar-amino-acid-transporting ATPase, EC 3.6.3.22
   H2O [cytosol] + ATP [cytosol] + L-Leucine [extracellular] => ADP [cytosol] + Phosphate [cytosol] + H+ [cytosol] + L-Leucine [cytosol]
   Genes: CNBDFB_08225 and (CNBDFB_00170 or CNBDFB_00175 or CNBDFB_00220 or CNBDFB_01715 or CNBDFB_01730 or CNBDFB_01875 or CNBDFB_02535 or CNBDFB_02540 or CNBDFB_05420 or CNBDFB_06085 or CNBDFB_13965 or CNBDFB_14705 or CNBDFB_15690 or CNBDFB_16825 or CNBDFB_16835) and CNBDFB_12580

28. Branched chain amino acid:H+ symporter (Leucine)
   H+ [extracellular] + L-Leucine [extracellular] <=> H+ [cytosol] + L-Leucine [cytosol]
   Genes: CNBDFB_10925 or CNBDFB_10930

29. chromate transport out via proton antiport, EC 2.A.51.-.-
   H+ [extracellular] + chromate [cytosol] <=> H+ [cytosol] + chromate [extracellular]
   Genes: CNBDFB_04775

30. oligopeptide-transporting ATPase, EC 3.6.3.23, 3.A.1.5.-
   H2O [cytosol] + ATP [cytosol] + Cys-Gly [extracellular] => ADP [cytosol] + Phosphate [cytosol] + H+ [cytosol] + Cys-Gly [cytosol]
   Genes: (CNBDFB_03985 or CNBDFB_15565 or CNBDFB_16070) and CNBDFB_04990 and CNBDFB_05000 and (CNBDFB_15465 or CNBDFB_15555) and (CNBDFB_05010 or CNBDFB_15460) and CNBDFB_04995

31. Ammonia transport via diffusion
   NH3 [extracellular] <=> NH3 [cytosol]
   Genes: CNBDFB_06280

32. nickel transport via ABC system, EC 3.6.3.24, 7.2.2.i
   H2O [cytosol] + ATP [cytosol] + Ni2+ [extracellular] => ADP [cytosol] + Phosphate [cytosol] + H+ [cytosol] + Ni2+ [cytosol]
   Genes: CNBDFB_15560

33. potassium irreversible transport via proton symporter, EC 2.A.37.-.-
   H+ [extracellular] + K+ [extracellular] <=> H+ [cytosol] + K+ [cytosol]
   Genes: CNBDFB_11905 or CNBDFB_11910

34. oligopeptide-transporting ATPase, EC 3.6.3.23, 3.A.1.5.-
   H2O [cytosol] + ATP [cytosol] + Gly-Met [extracellular] => ADP [cytosol] + Phosphate [cytosol] + H+ [cytosol] + Gly-Met [cytosol]
   Genes: CNBDFB_04990 and (CNBDFB_03985 or CNBDFB_15565 or CNBDFB_16070)

35. phosphate-transporting ATPase, EC 3.6.3.27, 3.A.1.7.-, 7.3.2.1
   H2O [cytosol] + ATP [cytosol] + Phosphate [extracellular] => ADP [cytosol] + 2 Phosphate [cytosol] + H+ [cytosol]
   Genes: (CNBDFB_14170 and CNBDFB_14180 and CNBDFB_14175 and CNBDFB_14165) or CNBDFB_00040 or CNBDFB_00070 or CNBDFB_01240 or CNBDFB_01290 or CNBDFB_01735 or CNBDFB_01845 or CNBDFB_01850 or CNBDFB_01870 or CNBDFB_02035 or CNBDFB_02515 or CNBDFB_02985 or CNBDFB_03005 or CNBDFB_03125 or CNBDFB_03810 or CNBDFB_03970 or CNBDFB_04620 or CNBDFB_05010 or CNBDFB_05015 or CNBDFB_05355 or CNBDFB_06005 or CNBDFB_06050 or CNBDFB_06080 or CNBDFB_06350 or CNBDFB_06475 or CNBDFB_06610 or CNBDFB_06655 or CNBDFB_07240 or CNBDFB_07380 or CNBDFB_07530 or CNBDFB_07555 or CNBDFB_08225 or CNBDFB_08570 or CNBDFB_09065 or CNBDFB_09075 or CNBDFB_09110 or CNBDFB_09565 or CNBDFB_09695 or CNBDFB_10410 or CNBDFB_10465 or CNBDFB_10915 or CNBDFB_11865 or CNBDFB_12000 or CNBDFB_12020 or CNBDFB_12670 or CNBDFB_13080 or CNBDFB_13590 or CNBDFB_13710 or CNBDFB_13725 or CNBDFB_13730 or CNBDFB_13815 or CNBDFB_13860 or CNBDFB_14135 or CNBDFB_14270 or CNBDFB_14730 or CNBDFB_14870 or CNBDFB_15045 or CNBDFB_15255 or CNBDFB_15510 or CNBDFB_15620 or CNBDFB_15785 or CNBDFB_15910 or CNBDFB_15915 or CNBDFB_16050 or CNBDFB_16280 or CNBDFB_16285 or CNBDFB_16345 or CNBDFB_16420 or CNBDFB_16425 or CNBDFB_16830 or CNBDFB_16940 or CNBDFB_17835

36. nonpolar-amino-acid-transporting ATPase, EC 3.6.3.22
   H2O [cytosol] + ATP [cytosol] + L-Methionine [extracellular] => ADP [cytosol] + Phosphate [cytosol] + L-Methionine [cytosol] + H+ [cytosol]
   Genes: CNBDFB_09405 and CNBDFB_09400 and CNBDFB_09410

37. ATP phosphohydrolase (polar-amino-acid-importing), EC 3.6.3.21
   H2O [cytosol] + ATP [cytosol] + L-Histidine [extracellular] => ADP [cytosol] + Phosphate [cytosol] + H+ [cytosol] + L-Histidine [cytosol]
   Genes: CNBDFB_06655

38. oligopeptide-transporting ATPase, EC 3.6.3.23, 3.A.1.5.-
   H2O [cytosol] + ATP [cytosol] + ala-L-asp-L [extracellular] => ADP [cytosol] + Phosphate [cytosol] + H+ [cytosol] + ala-L-asp-L [cytosol]
   Genes: CNBDFB_04990 and (CNBDFB_03985 or CNBDFB_15565 or CNBDFB_16070)

39. Branched chain amino acid:H+ symporter (Isoleucine)
   H+ [extracellular] + L-Isoleucine [extracellular] <=> H+ [cytosol] + L-Isoleucine [cytosol]
   Genes: CNBDFB_10925 or CNBDFB_10930

40. 2-dehydro-3-deoxy-D-gluconate transport via proton symport, reversible
   H+ [extracellular] + 2-keto-3-deoxygluconate [extracellular] <=> H+ [cytosol] + 2-keto-3-deoxygluconate [cytosol]
   Genes: CNBDFB_06260 or CNBDFB_15140

41. Gly-Phe ABC transporters, EC 3.A.1.5.-
   H2O [cytosol] + ATP [cytosol] + Gly-Phe [extracellular] => ADP [cytosol] + Phosphate [cytosol] + H+ [cytosol] + Gly-Phe [cytosol]
   Genes: CNBDFB_04990 and (CNBDFB_03985 or CNBDFB_15565 or CNBDFB_16070)

42. spermidine transport via ABC system, EC 3.6.3.31
   H2O [cytosol] + ATP [cytosol] + Spermidine [extracellular] => ADP [cytosol] + Phosphate [cytosol] + H+ [cytosol] + Spermidine [cytosol]
   Genes: CNBDFB_06865 and (CNBDFB_06870 or CNBDFB_09170) and CNBDFB_06870 and CNBDFB_06860 and CNBDFB_06860

43. D-methionine transport via ABC system, EC 7.4.2.j
   H2O [cytosol] + ATP [cytosol] + D-Methionine [extracellular] => ADP [cytosol] + Phosphate [cytosol] + H+ [cytosol] + D-Methionine [cytosol]
   Genes: CNBDFB_09405 and CNBDFB_09400

44. Aspartate-H+ symport
   L-Aspartate [extracellular] + H+ [extracellular] <=> L-Aspartate [cytosol] + H+ [cytosol]
   Genes: CNBDFB_00430 or CNBDFB_08760 or CNBDFB_13260

45. L-alanine transport in via proton symport
   L-Alanine [extracellular] + H+ [extracellular] <=> L-Alanine [cytosol] + H+ [cytosol]
   Genes: CNBDFB_06675 or CNBDFB_09710

46. Alanine-Sodium symporter
   L-Alanine [extracellular] + Na+ [extracellular] <=> L-Alanine [cytosol] + Na+ [cytosol]
   Genes: CNBDFB_06675 or CNBDFB_09710

47. Gly-Cys ABC transporters, EC 3.A.1.5.-
   H2O [cytosol] + ATP [cytosol] + Gly-Cys [extracellular] => ADP [cytosol] + Phosphate [cytosol] + H+ [cytosol] + Gly-Cys [cytosol]
   Genes: (CNBDFB_15550 or CNBDFB_16055) and (CNBDFB_05015 or CNBDFB_15455 or CNBDFB_15545 or CNBDFB_16050) and CNBDFB_04990 and (CNBDFB_03985 or CNBDFB_15565 or CNBDFB_16070)

48. putrescine transport via ABC system, EC 3.6.3.31
   H2O [cytosol] + ATP [cytosol] + Putrescine [extracellular] => ADP [cytosol] + Phosphate [cytosol] + H+ [cytosol] + Putrescine [cytosol]
   Genes: CNBDFB_06865 and (CNBDFB_06870 or CNBDFB_09170) and CNBDFB_06870 and CNBDFB_06860 and CNBDFB_06860

49. Xanthine ion-coupled transport, EC 2.A.40.-.-
   H+ [extracellular] + XAN [extracellular] <=> H+ [cytosol] + XAN [cytosol]
   Genes: CNBDFB_05285 or CNBDFB_05215

50. NADH dehydrogenase (ubiquinone-8 & 3.5 protons), EC 1.6.5.3
   NADH [cytosol] + 4.5 H+ [cytosol] + Ubiquinone-8 [cytosol] => NAD [cytosol] + 3.5 H+ [extracellular] + Ubiquinol-8 [cytosol]
   Genes: CNBDFB_13900

51. oligopeptide-transporting ATPase, EC 3.6.3.23, 3.A.1.5.-
   H2O [cytosol] + ATP [cytosol] + Gly-Gln [extracellular] => ADP [cytosol] + Phosphate [cytosol] + H+ [cytosol] + Gly-Gln [cytosol]
   Genes: CNBDFB_04990 and (CNBDFB_03985 or CNBDFB_15565 or CNBDFB_16070)

52. allantoin transport in via proton symport
   H+ [extracellular] + Allantoin [extracellular] <=> H+ [cytosol] + Allantoin [cytosol]
   Genes: CNBDFB_04540 or CNBDFB_07275 or CNBDFB_07285 or CNBDFB_09980 or CNBDFB_17390

53. riboflavin transport in via proton symport
   H+ [extracellular] + Riboflavin [extracellular] <=> H+ [cytosol] + Riboflavin [cytosol]
   Genes: CNBDFB_02685 or CNBDFB_13230

54. L-arabinose transport via ABC system
   H2O [cytosol] + ATP [cytosol] + L-Arabinose [extracellular] => ADP [cytosol] + Phosphate [cytosol] + H+ [cytosol] + L-Arabinose [cytosol]
   Genes: CNBDFB_01870 and CNBDFB_16420 and CNBDFB_01865 and CNBDFB_11235 and CNBDFB_01875

55. D-alanine transport via proton symport, EC 2.A.3.1.-
   H+ [extracellular] + D-Alanine [extracellular] <=> H+ [cytosol] + D-Alanine [cytosol]
   Genes: CNBDFB_06675 or CNBDFB_09710

56. cytosine transport in via proton symport
   H+ [extracellular] + Cytosine [extracellular] <=> H+ [cytosol] + Cytosine [cytosol]
   Genes: CNBDFB_17390 or CNBDFB_04540 or CNBDFB_07275 or CNBDFB_07285 or CNBDFB_09980 or CNBDFB_17390

57. Thiamine transporter
   H+ [extracellular] + Thiamin [extracellular] <=> H+ [cytosol] + Thiamin [cytosol]
   Genes: CNBDFB_04540 or CNBDFB_07275 or CNBDFB_07285 or CNBDFB_09980 or CNBDFB_17390

58. monosaccharide-transporting ATPase, EC 3.6.3.17
   H2O [cytosol] + ATP [cytosol] + Thyminose [extracellular] => ADP [cytosol] + Phosphate [cytosol] + H+ [cytosol] + Thyminose [cytosol]
   Genes: (CNBDFB_00070 or CNBDFB_14710) and (CNBDFB_00175 or CNBDFB_01370 or CNBDFB_01730 or CNBDFB_16150)

59. Maltose-ABC transport, EC 3.6.3.18, 3.6.3.19, 3.A.1.1.-
   H2O [cytosol] + ATP [cytosol] + Maltose [extracellular] => ADP [cytosol] + Phosphate [cytosol] + H+ [cytosol] + Maltose [cytosol]
   Genes: CNBDFB_11235 and CNBDFB_16420 and (CNBDFB_01200 or CNBDFB_12235 or CNBDFB_16435) and (CNBDFB_00390 or CNBDFB_01205 or CNBDFB_11225 or CNBDFB_12085 or CNBDFB_12230 or CNBDFB_12395 or CNBDFB_15995 or CNBDFB_16430)

60. L-lactate reversible transport via proton symport
   H+ [extracellular] + L-Lactate [extracellular] <=> H+ [cytosol] + L-Lactate [cytosol]
   Genes: CNBDFB_07320

61. Glycine betaine transport via ABC system, EC 3.A.1.12.-
   H2O [cytosol] + ATP [cytosol] + BET [extracellular] => ADP [cytosol] + Phosphate [cytosol] + H+ [cytosol] + BET [cytosol]
   Genes: CNBDFB_01115 and CNBDFB_01110

62. formate transport in via proton symport
   Formate [extracellular] + H+ [extracellular] <=> Formate [cytosol] + H+ [cytosol]
   Genes: CNBDFB_06405

63. Gly-Try ABC transporters, EC 3.A.1.5.-
   H2O [cytosol] + ATP [cytosol] + Gly-Tyr [extracellular] => ADP [cytosol] + Phosphate [cytosol] + H+ [cytosol] + Gly-Tyr [cytosol]
   Genes: CNBDFB_04990 and (CNBDFB_03985 or CNBDFB_15565 or CNBDFB_16070)

64. Proton sodium antiport
   H+ [cytosol] + Na+ [extracellular] <=> H+ [extracellular] + Na+ [cytosol]
   Genes: CNBDFB_03410 or CNBDFB_03480 or CNBDFB_05185 or CNBDFB_03410 or CNBDFB_05185 or CNBDFB_00715 or CNBDFB_16495 or CNBDFB_13535

65. nonpolar-amino-acid-transporting ATPase, EC 3.6.3.22
   H2O [cytosol] + ATP [cytosol] + L-Proline [extracellular] => ADP [cytosol] + Phosphate [cytosol] + H+ [cytosol] + L-Proline [cytosol]
   Genes: CNBDFB_01115 and CNBDFB_01110

66. L-methionine S-oxide transport via ABC system
   H2O [cytosol] + ATP [cytosol] + L-Methionine S-oxide [extracellular] => ADP [cytosol] + Phosphate [cytosol] + H+ [cytosol] + L-Methionine S-oxide [cytosol]
   Genes: CNBDFB_09405 and CNBDFB_09400

67. oligopeptide-transporting ATPase, EC 3.6.3.23, 3.A.1.5.-
   H2O [cytosol] + ATP [cytosol] + Ala-Leu [extracellular] => ADP [cytosol] + Phosphate [cytosol] + H+ [cytosol] + Ala-Leu [cytosol]
   Genes: CNBDFB_04990 and (CNBDFB_03985 or CNBDFB_15565 or CNBDFB_16070)

68. oligopeptide-transporting ATPase, EC 3.6.3.23
   H2O [cytosol] + ATP [cytosol] + gly-asp-L [extracellular] => ADP [cytosol] + Phosphate [cytosol] + H+ [cytosol] + gly-asp-L [cytosol]
   Genes: CNBDFB_04990 and (CNBDFB_03985 or CNBDFB_15565 or CNBDFB_16070)

69. D-glucose transport via PEP:Pyr PTS
   D-Glucose [extracellular] + Phosphoenolpyruvate [cytosol] => Pyruvate [cytosol] + D-glucose-6-phosphate [cytosol]
   Genes: (CNBDFB_05160 or CNBDFB_05590 or CNBDFB_14910) and (CNBDFB_05140 or CNBDFB_05165)

70. phosphate transport in/out via three Na+ symporter, EC 2.A.58.-.-
   Phosphate [extracellular] + 3 Na+ [extracellular] => Phosphate [cytosol] + 3 Na+ [cytosol]
   Genes: CNBDFB_07480 or CNBDFB_09190 or CNBDFB_14290

71. Dipeptide transport via ABC system (gly-pro-L), EC 3.A.1.5.-
   H2O [cytosol] + ATP [cytosol] + gly-pro-L [extracellular] => ADP [cytosol] + Phosphate [cytosol] + H+ [cytosol] + gly-pro-L [cytosol]
   Genes: CNBDFB_04990 and (CNBDFB_03985 or CNBDFB_15565 or CNBDFB_16070)

72. magnesium transport in/out via permease (no H+), EC 1.A.35.-.-
   Mg [cytosol] <=> Mg [extracellular]
   Genes: CNBDFB_04920 or CNBDFB_07995 or CNBDFB_07215

73. Gly-Leu ABC transporters, EC 3.A.1.5.-
   H2O [cytosol] + ATP [cytosol] + Gly-Leu [extracellular] => ADP [cytosol] + Phosphate [cytosol] + H+ [cytosol] + Gly-Leu [cytosol]
   Genes: CNBDFB_04990 and (CNBDFB_03985 or CNBDFB_15565 or CNBDFB_16070)

74. nonpolar-amino-acid-transporting ATPase, EC 3.6.3.22
   H2O [cytosol] + ATP [cytosol] + L-Isoleucine [extracellular] => ADP [cytosol] + Phosphate [cytosol] + H+ [cytosol] + L-Isoleucine [cytosol]
   Genes: CNBDFB_08225 and (CNBDFB_00170 or CNBDFB_00175 or CNBDFB_00220 or CNBDFB_01715 or CNBDFB_01730 or CNBDFB_01875 or CNBDFB_02535 or CNBDFB_02540 or CNBDFB_05420 or CNBDFB_06085 or CNBDFB_13965 or CNBDFB_14705 or CNBDFB_15690 or CNBDFB_16825 or CNBDFB_16835) and CNBDFB_12580

75. Biotin ABC transporter
   H2O [cytosol] + ATP [cytosol] + BIOT [extracellular] => ADP [cytosol] + Phosphate [cytosol] + H+ [cytosol] + BIOT [cytosol]
   Genes: CNBDFB_13030

76. Dipeptide transport via ABC system (gly-glu)
   H2O [cytosol] + ATP [cytosol] + gly-glu-L [extracellular] => ADP [cytosol] + Phosphate [cytosol] + H+ [cytosol] + gly-glu-L [cytosol]
   Genes: CNBDFB_04990 and (CNBDFB_03985 or CNBDFB_15565 or CNBDFB_16070)

77. L-valine transport in via proton symport
   H+ [extracellular] + L-Valine [extracellular] <=> H+ [cytosol] + L-Valine [cytosol]
   Genes: CNBDFB_10925 or CNBDFB_10930

78. oligopeptide-transporting ATPase, EC 3.6.3.23, 3.A.1.5.-
   H2O [cytosol] + ATP [cytosol] + Ala-Gln [extracellular] => ADP [cytosol] + Phosphate [cytosol] + H+ [cytosol] + Ala-Gln [cytosol]
   Genes: CNBDFB_04990 and (CNBDFB_03985 or CNBDFB_15565 or CNBDFB_16070)

79. Uracil permease, EC 2.A.40.-.-
   H+ [extracellular] + Uracil [extracellular] <=> H+ [cytosol] + Uracil [cytosol]
   Genes: CNBDFB_04540 or CNBDFB_07275 or CNBDFB_07285 or CNBDFB_09980 or CNBDFB_17390 or CNBDFB_05285 or CNBDFB_15845 or CNBDFB_05215 or CNBDFB_15845

80. Dipeptide transport via ABC system (met-ala), EC 3.A.1.5.-
   H2O [cytosol] + ATP [cytosol] + met-L-ala-L [extracellular] => ADP [cytosol] + Phosphate [cytosol] + H+ [cytosol] + met-L-ala-L [cytosol]
   Genes: CNBDFB_04990 and (CNBDFB_03985 or CNBDFB_15565 or CNBDFB_16070)

81. nonpolar-amino-acid-transporting ATPase, EC 3.6.3.22
   H2O [cytosol] + ATP [cytosol] + L-Valine [extracellular] => ADP [cytosol] + Phosphate [cytosol] + H+ [cytosol] + L-Valine [cytosol]
   Genes: CNBDFB_08225 and (CNBDFB_00170 or CNBDFB_00175 or CNBDFB_00220 or CNBDFB_01715 or CNBDFB_01730 or CNBDFB_01875 or CNBDFB_02535 or CNBDFB_02540 or CNBDFB_05420 or CNBDFB_06085 or CNBDFB_13965 or CNBDFB_14705 or CNBDFB_15690 or CNBDFB_16825 or CNBDFB_16835) and CNBDFB_12580

82. Dipeptide transport via ABC system (gly-asn), EC 3.A.1.5.-
   H2O [cytosol] + ATP [cytosol] + gly-asn-L [extracellular] => ADP [cytosol] + Phosphate [cytosol] + H+ [cytosol] + gly-asn-L [cytosol]
   Genes: CNBDFB_04990 and (CNBDFB_03985 or CNBDFB_15565 or CNBDFB_16070)

83. oligopeptide-transporting ATPase, EC 3.6.3.23, 3.A.1.5.-
   H2O [cytosol] + ATP [cytosol] + Ala-His [extracellular] => ADP [cytosol] + Phosphate [cytosol] + H+ [cytosol] + Ala-His [cytosol]
   Genes: CNBDFB_04990 and (CNBDFB_03985 or CNBDFB_15565 or CNBDFB_16070)

84. thiamine transport via ABC system, EC 7.6.2.p
   H2O [cytosol] + ATP [cytosol] + Thiamin [extracellular] => ADP [cytosol] + Phosphate [cytosol] + H+ [cytosol] + Thiamin [cytosol]
   Genes: CNBDFB_11745 or CNBDFB_11750

85. D-Glucose-ABC transport, EC 7.5.2.-
   H2O [cytosol] + ATP [cytosol] + D-Glucose [extracellular] => ADP [cytosol] + Phosphate [cytosol] + D-Glucose [cytosol] + H+ [cytosol]
   Genes: CNBDFB_11235 and CNBDFB_16420

86. D-alanyl-D-alanine (DalaDala) transport via ABC system (periplasm), EC 3.6.3.23
   H2O [cytosol] + ATP [cytosol] + Ala-Ala [extracellular] => ADP [cytosol] + Phosphate [cytosol] + H+ [cytosol] + Ala-Ala [cytosol]
   Genes: CNBDFB_04990 and CNBDFB_05000 and (CNBDFB_15465 or CNBDFB_15555) and (CNBDFB_05010 or CNBDFB_15460) and CNBDFB_04995

87. K(+)-importing ATPase, EC 3.6.3.10, 3.6.3.12, 7.2.2.d
   H2O [cytosol] + ATP [cytosol] + K+ [extracellular] => ADP [cytosol] + Phosphate [cytosol] + H+ [cytosol] + K+ [cytosol]
   Genes: CNBDFB_08035 and CNBDFB_08030 and CNBDFB_08025

88. Dimethyl sulfoxide reductase (Menaquinol 8) (periplasm)
   DMSO [extracellular] + Menaquinol 8 [cytosol] => H2O [extracellular] + Methyl sulfide [extracellular] + Menaquinone 8 [cytosol]
   Genes: CNBDFB_02580

89. Dimethyl sulfide transport via diffusion (extracellular to periplasm)
   Methyl sulfide [cytosol] <=> Methyl sulfide [extracellular]

90. Chloride/proton antiport
   H+ [cytosol] + 2 Cl- [extracellular] <=> H+ [extracellular] + 2 Cl- [cytosol]
   Genes: CNBDFB_13690

91. NMN permease (periplasm)
   Nicotinamide ribonucleotide [extracellular] <=> Nicotinamide ribonucleotide [cytosol]
   Genes: CNBDFB_04470

92. Pantothenate sodium symporter (periplasm)
   PAN [extracellular] + Na+ [extracellular] <=> PAN [cytosol] + Na+ [cytosol]
   Genes: CNBDFB_16310

93. glycine transport in via sodium symport (periplasm)
   Glycine [extracellular] + Na+ [extracellular] <=> Glycine [cytosol] + Na+ [cytosol]
   Genes: CNBDFB_06675

94. Mercury (Hg+2) ABC transporter (periplasm)
   H2O [cytosol] + ATP [cytosol] + Hg2+ [cytosol] => ADP [cytosol] + Phosphate [cytosol] + H+ [cytosol] + Hg2+ [extracellular]
   Genes: CNBDFB_04240 or CNBDFB_04250 or CNBDFB_10630 or CNBDFB_10875 or CNBDFB_14305

95. Zn2+:proton symport
   Zn2+ [extracellular] + H+ [extracellular] <=> Zn2+ [cytosol] + H+ [cytosol]
   Genes: CNBDFB_08205

96. rxa45615_c
   2 H+ [cytosol] + 3 Na+ [cytosol] + 2 Reducedferredoxin [cytosol] + Methanophenazine [cytosol] <=> 2 H+ [extracellular] + 3 Na+ [extracellular] + 2 Oxidizedferredoxin [cytosol] + Dihydromethanophenazine [cytosol]
   Genes: CNBDFB_08995 or CNBDFB_09000 or CNBDFB_09010 or CNBDFB_08990 or CNBDFB_08985 or CNBDFB_09005

97. Tetrathionate transport in via proton symport
   H+ [extracellular] + Tetrathionate [extracellular] <=> H+ [cytosol] + Tetrathionate [cytosol]

98. acetate reversible transport via proton symport, EC 2.A.1.13.-
   Acetate [extracellular] + H+ [extracellular] <=> Acetate [cytosol] + H+ [cytosol]

99. ATP phosphohydrolase (ferric-ion-transporting), EC 3.6.3.30, 7.2.2.e
   H2O [cytosol] + ATP [cytosol] + fe3 [extracellular] => ADP [cytosol] + Phosphate [cytosol] + H+ [cytosol] + fe3 [cytosol]

100. O2 transport via diffusion
   O2 [extracellular] => O2 [cytosol]

101. (R,R)-butanediol transport
   BDOH [cytosol] <=> BDOH [extracellular]

102. Methanol diffusion
   Methanol [extracellular] <=> Methanol [cytosol]

103. CO2 transporter via diffusion
   CO2 [extracellular] <=> CO2 [cytosol]

104. ethanol transport via diffusion (extracellular to periplasm)
   Ethanol [cytosol] <=> Ethanol [extracellular]

105. TrnRxn_cpd03662
   n-Butanol [cytosol] <=> n-Butanol [extracellular]

106. acetaldehyde transport via diffusion (extracellular to periplasm)
   Acetaldehyde [cytosol] <=> Acetaldehyde [extracellular]

107. D-lactate transport via proton symport (periplasm)
   H+ [extracellular] + D-Lactate [extracellular] <=> H+ [cytosol] + D-Lactate [cytosol]

108. (R)-Propane-1,2-diol transport via diffusion (extracellular to periplasm)
   (R)-1,2-Propanediol [cytosol] <=> (R)-1,2-Propanediol [extracellular]

109. h2s transport (periplasm)
   H2S [cytosol] <=> H2S [extracellular]

110. sulfite transport via diffusion (extracellular to periplasm)
   Sulfite [cytosol] <=> Sulfite [extracellular]

111. thiosulfate transport via diffusion (extracellular to periplasm)
   H2S2O3 [cytosol] <=> H2S2O3 [extracellular]

112. L-tryptophan transport in via proton symport, EC 2.A.3.1.-
   L-Tryptophan [extracellular] + H+ [extracellular] => L-Tryptophan [cytosol] + H+ [cytosol]

113. sulfate-transporting ATPase, EC 3.6.3.25
   H2O [cytosol] + ATP [cytosol] + Sulfate [extracellular] => ADP [cytosol] + Phosphate [cytosol] + Sulfate [cytosol] + H+ [cytosol]

114. folate transport via proton simport
   H+ [extracellular] + Folate [extracellular] => H+ [cytosol] + Folate [cytosol]

115. ornithine transport via ABC system, EC 3.6.3.21
   H2O [cytosol] + ATP [cytosol] + Ornithine [extracellular] => ADP [cytosol] + Phosphate [cytosol] + Ornithine [cytosol] + H+ [cytosol]
   Genes: CNBDFB_06655

116. arginine/ornithine antiporter (periplasm)
   L-Arginine [extracellular] + Ornithine [cytosol] <=> L-Arginine [cytosol] + Ornithine [extracellular]
   Genes: CNBDFB_03845 or CNBDFB_09895

117. Copper transport via ABC system
   H2O [cytosol] + ATP [cytosol] + Cu2+ [extracellular] => ADP [cytosol] + Phosphate [cytosol] + Cu2+ [cytosol] + H+ [cytosol]
   Genes: CNBDFB_04240 or CNBDFB_04250 or CNBDFB_10630 or CNBDFB_10875 or CNBDFB_14305

118. Copper-transporting ATPase, EC 3.6.3.-, 3.6.3.4, 3.A.3.-.-
   H2O [cytosol] + ATP [cytosol] + Cu2+ [cytosol] => ADP [cytosol] + Phosphate [cytosol] + Cu2+ [extracellular] + H+ [cytosol]
   Genes: CNBDFB_04240 or CNBDFB_04250 or CNBDFB_10630 or CNBDFB_10875 or CNBDFB_14305

119. iron (II) transport via ABC system
   H2O [cytosol] + ATP [cytosol] + Fe2+ [extracellular] => ADP [cytosol] + Phosphate [cytosol] + H+ [cytosol] + Fe2+ [cytosol]
   Genes: CNBDFB_03560 or CNBDFB_12940 or CNBDFB_16020

120. iron (II) transport via diffusion (extracellular to periplasm)
   Fe2+ [cytosol] <=> Fe2+ [extracellular]
   Genes: CNBDFB_03560 or CNBDFB_12940 or CNBDFB_16020 or CNBDFB_03560 or CNBDFB_12940 or CNBDFB_16020

121. ATP phosphohydrolase (polar-amino-acid-importing), EC 3.6.3.21
   H2O [cytosol] + ATP [cytosol] + L-Lysine [extracellular] => ADP [cytosol] + Phosphate [cytosol] + L-Lysine [cytosol] + H+ [cytosol]
   Genes: CNBDFB_06655

122. L-lysine transport out via proton antiport reversible
   L-Lysine [cytosol] + H+ [extracellular] => L-Lysine [extracellular] + H+ [cytosol]
   Genes: CNBDFB_03910

123. Cobalt-ABC transport
   H2O [cytosol] + ATP [cytosol] + Co2+ [extracellular] => ADP [cytosol] + Phosphate [cytosol] + H+ [cytosol] + Co2+ [cytosol]
   Genes: CNBDFB_12675 and CNBDFB_12685 and CNBDFB_12670 and CNBDFB_12680

124. cobalt (Co+2) transport via diffusion (extracellular to periplasm)
   Co2+ [cytosol] <=> Co2+ [extracellular]
   Genes: CNBDFB_07215

125. monosaccharide-transporting ATPase, EC 3.6.3.17
   H2O [cytosol] + ATP [cytosol] + D-Ribose [extracellular] => ADP [cytosol] + Phosphate [cytosol] + H+ [cytosol] + D-Ribose [cytosol]
   Genes: CNBDFB_16145 and (CNBDFB_00070 or CNBDFB_14710) and (CNBDFB_06080 or CNBDFB_16830) and (CNBDFB_00175 or CNBDFB_01370 or CNBDFB_01730 or CNBDFB_16150)

126. D-ribose transport out via ABC system, EC 3.A.1.2.-
   H2O [cytosol] + ATP [cytosol] + D-Ribose [cytosol] => ADP [cytosol] + Phosphate [cytosol] + H+ [cytosol] + D-Ribose [extracellular]
   Genes: (CNBDFB_00070 or CNBDFB_14710) and (CNBDFB_00175 or CNBDFB_01370 or CNBDFB_01730 or CNBDFB_16150)

Genes: CNBDFB_06655, CNBDFB_05485, CNBDFB_05475, CNBDFB_05505, CNBDFB_05480, CNBDFB_09405, CNBDFB_09400, CNBDFB_04240, CNBDFB_04250, CNBDFB_10630, CNBDFB_10875, CNBDFB_14305, CNBDFB_04990, CNBDFB_03985, CNBDFB_15565, CNBDFB_16070, CNBDFB_05140, CNBDFB_05165, CNBDFB_09095, CNBDFB_05155, CNBDFB_10015, CNBDFB_15990, CNBDFB_16110, CNBDFB_00430, CNBDFB_08760, CNBDFB_00715, CNBDFB_08225, CNBDFB_00170, CNBDFB_00175, CNBDFB_00220, CNBDFB_01715, CNBDFB_01730, CNBDFB_01875, CNBDFB_02535, CNBDFB_02540, CNBDFB_05420, CNBDFB_06085, CNBDFB_13965, CNBDFB_14705, CNBDFB_15690, CNBDFB_16825, CNBDFB_16835, CNBDFB_12580, CNBDFB_10925, CNBDFB_10930, CNBDFB_04775, CNBDFB_05000, CNBDFB_15465, CNBDFB_15555, CNBDFB_05010, CNBDFB_15460, CNBDFB_04995, CNBDFB_06280, CNBDFB_15560, CNBDFB_03560, CNBDFB_12940, CNBDFB_16020, CNBDFB_11905, CNBDFB_11910, CNBDFB_14170, CNBDFB_14180, CNBDFB_14175, CNBDFB_14165, CNBDFB_00040, CNBDFB_00070, CNBDFB_01240, CNBDFB_01290, CNBDFB_01735, CNBDFB_01845, CNBDFB_01850, CNBDFB_01870, CNBDFB_02035, CNBDFB_02515, CNBDFB_02985, CNBDFB_03005, CNBDFB_03125, CNBDFB_03810, CNBDFB_03970, CNBDFB_04620, CNBDFB_05015, CNBDFB_05355, CNBDFB_06005, CNBDFB_06050, CNBDFB_06080, CNBDFB_06350, CNBDFB_06475, CNBDFB_06610, CNBDFB_07240, CNBDFB_07380, CNBDFB_07530, CNBDFB_07555, CNBDFB_08570, CNBDFB_09065, CNBDFB_09075, CNBDFB_09110, CNBDFB_09565, CNBDFB_09695, CNBDFB_10410, CNBDFB_10465, CNBDFB_10915, CNBDFB_11865, CNBDFB_12000, CNBDFB_12020, CNBDFB_12670, CNBDFB_13080, CNBDFB_13590, CNBDFB_13710, CNBDFB_13725, CNBDFB_13730, CNBDFB_13815, CNBDFB_13860, CNBDFB_14135, CNBDFB_14270, CNBDFB_14730, CNBDFB_14870, CNBDFB_15045, CNBDFB_15255, CNBDFB_15510, CNBDFB_15620, CNBDFB_15785, CNBDFB_15910, CNBDFB_15915, CNBDFB_16050, CNBDFB_16280, CNBDFB_16285, CNBDFB_16345, CNBDFB_16420, CNBDFB_16425, CNBDFB_16830, CNBDFB_16940, CNBDFB_17835, CNBDFB_09410, CNBDFB_06260, CNBDFB_15140, CNBDFB_06865, CNBDFB_06870, CNBDFB_09170, CNBDFB_06860, CNBDFB_13260, CNBDFB_06675, CNBDFB_09710, CNBDFB_15550, CNBDFB_16055, CNBDFB_15455, CNBDFB_15545, CNBDFB_05285, CNBDFB_05215, CNBDFB_13900, CNBDFB_04540, CNBDFB_07275, CNBDFB_07285, CNBDFB_09980, CNBDFB_17390, CNBDFB_02685, CNBDFB_13230, CNBDFB_01865, CNBDFB_11235, CNBDFB_14710, CNBDFB_01370, CNBDFB_16150, CNBDFB_01200, CNBDFB_12235, CNBDFB_16435, CNBDFB_00390, CNBDFB_01205, CNBDFB_11225, CNBDFB_12085, CNBDFB_12230, CNBDFB_12395, CNBDFB_15995, CNBDFB_16430, CNBDFB_07320, CNBDFB_01115, CNBDFB_01110, CNBDFB_06405, CNBDFB_03410, CNBDFB_03480, CNBDFB_05185, CNBDFB_16495, CNBDFB_13535, CNBDFB_12675, CNBDFB_12685, CNBDFB_12680, CNBDFB_05160, CNBDFB_05590, CNBDFB_14910, CNBDFB_07480, CNBDFB_09190, CNBDFB_14290, CNBDFB_16145, CNBDFB_04920, CNBDFB_07995, CNBDFB_07215, CNBDFB_13030, CNBDFB_15845, CNBDFB_11745, CNBDFB_11750, CNBDFB_01510, CNBDFB_03910, CNBDFB_08035, CNBDFB_08030, CNBDFB_08025, CNBDFB_02580, CNBDFB_03845, CNBDFB_09895, CNBDFB_13690, CNBDFB_04470, CNBDFB_16310, CNBDFB_08205, CNBDFB_08995, CNBDFB_09000, CNBDFB_09010, CNBDFB_08990, CNBDFB_08985, CNBDFB_09005